One subsystem of SRR9220267.asm1 (Gibbons-Lab/2021_microbiome_course_data), a genome-scale metabolic model of an organism or community that the file does not name: 57 reactions and 23 genes.
The model file names no subsystems; reactions are grouped by the subsystem or pathway that their identifiers have in BiGG, VMH, KEGG or MetaCyc, so a group may be only a fragment of its pathway.

reaction | equation | compartment | EC | gene rule | PMID
Acyl-CoA dehydrogenase (octadecanoyl-CoA) | FAD + Stearoyl-CoA (n-C18:0CoA) <-> FADH2 + Trans-Octadec-2-enoyl-CoA | cytosol | - | k141_240_80 or k141_302_72 | -
3-cis-2-trans-enoyl-CoA isomerase | Octadecenoyl-CoA (n-C18:1CoA) <-> Trans-Octadec-2-enoyl-CoA | cytosol | 5.3.3.8 | k141_107_91 or k141_153_78 or k141_26_6 or k141_302_75 | -
3-hydroxyacyl-CoA dehydratase (3-hydroxyoctadecanoyl-CoA) | (S)-3-Hydroxyoctadecanoyl-CoA <-> H2O + Trans-Octadec-2-enoyl-CoA | cytosol | 4.2.1.134, 4.2.1.17 | k141_107_91 or k141_153_78 or k141_26_6 or k141_302_75 or k141_81_52 | -
3-cis-2-trans-enoyl-CoA isomerase | Tetradecenoyl-CoA (n-C14:1CoA) <-> Trans-Tetradec-2-enoyl-CoA | cytosol | 5.3.3.8 | k141_107_91 or k141_153_78 or k141_26_6 or k141_302_75 | -
Acyl-CoA dehydrogenase (tetradecanoyl-CoA) | FAD + Tetradecanoyl-CoA (n-C14:0CoA) <-> FADH2 + Trans-Tetradec-2-enoyl-CoA | cytosol | 1.3.3.6, 1.3.8.7, 1.3.8.8, 1.3.8.9, 1.3.99.-, 1.3.99.3 | k141_240_80 or k141_302_72 | -
3-hydroxyacyl-CoA dehydratase (3-hydroxytetradecanoyl-CoA) | (S)-3-Hydroxytetradecanoyl-CoA <-> H2O + Trans-Tetradec-2-enoyl-CoA | cytosol | 4.2.1.17, 4.2.1.74 | k141_107_91 or k141_125_5 or k141_153_78 or k141_26_6 or k141_302_75 or k141_81_52 | -
3-cis-2-trans-enoyl-CoA isomerase | Hexadecenoyl-CoA (n-C16:1CoA) <-> Trans-Hexadec-2-enoyl-CoA | cytosol | 5.3.3.8 | k141_107_91 or k141_153_78 or k141_26_6 or k141_302_75 | -
Acyl-CoA dehydrogenase (hexadecanoyl-CoA) | FAD + Palmitoyl-CoA (n-C16:0CoA) <-> FADH2 + Trans-Hexadec-2-enoyl-CoA | cytosol | 1.3.3.6, 1.3.8.7, 1.3.8.8, 1.3.8.9, 1.3.99.-, 1.3.99.3 | k141_240_80 or k141_302_72 | -
3-hydroxyacyl-CoA dehydratase (3-hydroxyhexadecanoyl-CoA) | (S)-3-Hydroxyhexadecanoyl-CoA <-> H2O + Trans-Hexadec-2-enoyl-CoA | cytosol | 4.2.1.17, 4.2.1.74 | k141_107_91 or k141_125_5 or k141_153_78 or k141_26_6 or k141_302_75 or k141_81_52 | -
3-ketoacyl-CoA thiolase | 3-Oxododecanoyl-CoA + CoA -> Acetyl-CoA + Decanoyl-CoA (n-C10:0CoA) | cytosol | - | k141_107_90 or k141_153_34 or k141_81_53 | -
Acetyl-CoA C-acetyltransferase | 2 Acetyl-CoA <-> Acetoacetyl-CoA + CoA | cytosol | 2.3.1.9 | k141_107_90 or k141_153_34 or k141_264_29 or k141_81_53 | -
3-hydroxyacyl-CoA dehydrogenase (acetoacetyl-CoA) | Acetoacetyl-CoA + H+ + NADH <-> (S)-3-Hydroxybutanoyl-CoA + NAD+ | cytosol | 1.1.1.35 | k141_107_91 or k141_45_1 or k141_81_52 | -
3-hydroxyacyl-CoA dehydratase (3-hydroxybutanoyl-CoA) | (S)-3-Hydroxybutanoyl-CoA <-> Crotonoyl-CoA + H2O | cytosol | 4.2.1.150, 4.2.1.17, 4.2.1.55 | k141_107_91 or k141_153_78 or k141_26_6 or k141_302_75 or k141_81_52 | -
Acyl-CoA dehydrogenase (butanoyl-CoA) | Crotonoyl-CoA + FADH2 -> Butanoyl-CoA + FAD | cytosol | - | k141_106_3 or k141_253_1 | -
Acetyl-CoA C-acyltransferase (butanoyl-CoA) (r) | Acetyl-CoA + Butanoyl-CoA <-> 3-Oxohexanoyl-CoA + CoA | cytosol | 2.3.1.16, 2.3.1.9 | k141_107_90 or k141_153_34 or k141_264_29 or k141_81_53 | -
3-ketoacyl-CoA thiolase | 3-Oxohexanoyl-CoA + CoA -> Acetyl-CoA + Butanoyl-CoA | cytosol | - | k141_107_90 or k141_153_34 or k141_81_53 | -
Acetyl-CoA C-acyltransferase (hexanoyl-CoA) (r) | Acetyl-CoA + Hexanoyl-CoA (n-C6:0CoA) <-> 3-Oxooctanoyl-CoA + CoA | cytosol | 2.3.1.9 | k141_107_90 or k141_153_34 or k141_264_29 or k141_81_53 | -
3-ketoacyl-CoA thiolase | 3-Oxooctanoyl-CoA + CoA -> Acetyl-CoA + Hexanoyl-CoA (n-C6:0CoA) | cytosol | - | k141_107_90 or k141_153_34 or k141_81_53 | -
Acetyl-CoA C-acyltransferase (octanoyl-CoA) (r) | Acetyl-CoA + Octanoyl-CoA (n-C8:0CoA) <-> 3-Oxodecanoyl-CoA + CoA | cytosol | 2.3.1.16, 2.3.1.9 | k141_107_90 or k141_153_34 or k141_264_29 or k141_81_53 | -
3-ketoacyl-CoA thiolase | 3-Oxodecanoyl-CoA + CoA -> Acetyl-CoA + Octanoyl-CoA (n-C8:0CoA) | cytosol | - | k141_107_90 or k141_153_34 or k141_81_53 | -
Acetyl-CoA C-acyltransferase (decanoyl-CoA) (r) | Acetyl-CoA + Decanoyl-CoA (n-C10:0CoA) <-> 3-Oxododecanoyl-CoA + CoA | cytosol | 2.3.1.9 | k141_107_90 or k141_153_34 or k141_264_29 or k141_81_53 | -
3-hydroxyacyl-CoA dehydrogenase (3-oxododecanoyl-CoA) | 3-Oxododecanoyl-CoA + H+ + NADH <-> (S)-3-Hydroxydodecanoyl-CoA + NAD+ | cytosol | 1.1.1.211, 1.1.1.35 | k141_107_91 or k141_81_52 | -
3-hydroxyacyl-CoA dehydratase (3-hydroxydodecanoyl-CoA) | (S)-3-Hydroxydodecanoyl-CoA <-> Trans-Dodec-2-enoyl-CoA + H2O | cytosol | 4.2.1.17, 4.2.1.74 | k141_107_91 or k141_153_78 or k141_26_6 or k141_302_75 or k141_81_52 | -
Acyl-CoA dehydrogenase (dodecanoyl-CoA) | Dodecanoyl-CoA (n-C12:0CoA) + FAD <-> Trans-Dodec-2-enoyl-CoA + FADH2 | cytosol | 1.3.3.6, 1.3.8.7, 1.3.8.8, 1.3.99.-, 1.3.99.3 | k141_240_80 or k141_302_72 | -
3-hydroxyacyl-CoA dehydrogenase (3-oxododecanoyl-CoA) | (S)-3-Hydroxydodecanoyl-CoA + NAD+ -> 3-Oxododecanoyl-CoA + H+ + NADH | cytosol | 1.1.1.211, 1.1.1.35 | k141_107_91 or k141_81_52 | -
Acetyl-CoA C-acyltransferase (dodecanoyl-CoA) (r) | Acetyl-CoA + Dodecanoyl-CoA (n-C12:0CoA) <-> 3-Oxotetradecanoyl-CoA + CoA | cytosol | 2.3.1.16, 2.3.1.9 | k141_107_90 or k141_153_34 or k141_264_29 or k141_81_53 | -
3-ketoacyl-CoA thiolase | 3-Oxotetradecanoyl-CoA + CoA -> Acetyl-CoA + Dodecanoyl-CoA (n-C12:0CoA) | cytosol | - | k141_107_90 or k141_153_34 or k141_81_53 | -
Acetyl-CoA C-acyltransferase (tetradecanoyl-CoA) (r) | Acetyl-CoA + Tetradecanoyl-CoA (n-C14:0CoA) <-> 3-Oxohexadecanoyl-CoA + CoA | cytosol | 2.3.1.155, 2.3.1.16, 2.3.1.9 | k141_107_90 or k141_153_34 or k141_264_29 or k141_81_53 | -
3-ketoacyl-CoA thiolase | 3-Oxohexadecanoyl-CoA + CoA -> Acetyl-CoA + Tetradecanoyl-CoA (n-C14:0CoA) | cytosol | - | k141_107_90 or k141_153_34 or k141_81_53 | -
Acetyl-CoA acyltransferase (hexadecanoyl-CoA), (r) | 3-Oxooctadecanoyl-CoA + CoA <-> Acetyl-CoA + Palmitoyl-CoA (n-C16:0CoA) | cytosol | - | k141_107_90 or k141_153_34 or k141_264_29 or k141_81_53 | -
Acetyl-CoA carboxylase | Acetyl-CoA + ATP + Bicarbonate -> ADP + H+ + Malonyl CoA + Phosphate | cytosol | 6.4.1.2 | k141_185_19 or k141_185_20 or k141_32_51 or k141_81_26 or (k141_185_19 and k141_185_20) or (k141_185_19 and k141_32_51) or (k141_185_19 and k141_81_26) or (k141_185_19 and k141_185_20 and k141_32_51 and k141_81_26) | -
Malonyl-CoA-ACP transacylase | Acyl carrier protein + Malonyl CoA <-> CoA + Malonyl-[acyl-carrier protein] | cytosol | 2.3.1.-, 2.3.1.0, 2.3.1.39, 2.3.1.85, 2.3.1.86 | k141_19_13 or k141_243_53 or (k141_243_51 and k141_243_53) | -
Acetyl-CoA:oxalate CoA-transferase | Acetyl-CoA + Oxalate <-> Acetate + Oxalyl-CoA | cytosol | - | k141_129_5 | -
Acetyl-CoA C-acyltransferase (3-oxovaleryl-CoA) | Acetyl-CoA + Propanoyl-CoA <-> 3-Ocopentanoyl-CoA + CoA | cytosol | - | k141_107_90 or k141_153_34 or k141_264_29 | -
3-hydroxyacyl-CoA dehydrogenase (3-hydroxyacyl-CoA dehydrogenase (3-oxovaleryl-CoA)) | 3-Ocopentanoyl-CoA + H+ + NADH <-> 3-Hydroxypentoyl-CoA + NAD+ | cytosol | - | k141_107_91 | -
3-hydroxyacyl-CoA dehydratase (3-hydroxypentanoyl-CoA) | 3-Hydroxypentoyl-CoA <-> H2O + Pent-2-enoyl-CoA | cytosol | - | k141_107_91 or k141_153_78 or k141_26_6 or k141_302_75 | -
3-hydroxyacyl-CoA dehydrogenase (3-oxohexadecanoyl-CoA) | 3-Oxohexadecanoyl-CoA + H+ + NADH <-> (S)-3-Hydroxyhexadecanoyl-CoA + NAD+ | cytosol | 1.1.1.211, 1.1.1.35 | k141_107_91 or k141_81_52 | -
3-hydroxyacyl-CoA dehydrogenase (3-oxohexadecanoyl-CoA) | (S)-3-Hydroxyhexadecanoyl-CoA + NAD+ -> 3-Oxohexadecanoyl-CoA + H+ + NADH | cytosol | 1.1.1.211, 1.1.1.35 | k141_107_91 or k141_81_52 | -
3-hydroxyacyl-CoA dehydrogenase (3-oxotetradecanoyl-CoA) | 3-Oxotetradecanoyl-CoA + H+ + NADH <-> (S)-3-Hydroxytetradecanoyl-CoA + NAD+ | cytosol | 1.1.1.211, 1.1.1.35 | k141_107_91 or k141_81_52 | -
3-hydroxyacyl-CoA dehydrogenase (3-oxotetradecanoyl-CoA) | (S)-3-Hydroxytetradecanoyl-CoA + NAD+ -> 3-Oxotetradecanoyl-CoA + H+ + NADH | cytosol | 1.1.1.211, 1.1.1.35 | k141_107_91 or k141_81_52 | -
Acyl-CoA dehydrogenase (octanoyl-CoA) | FAD + Octanoyl-CoA (n-C8:0CoA) <-> FADH2 + Trans-Oct-2-enoyl-CoA | cytosol | 1.3.3.6, 1.3.8.7, 1.3.8.8, 1.3.99.-, 1.3.99.3 | k141_240_80 or k141_302_72 | -
3-hydroxyacyl-CoA dehydratase (3-hydroxyoctanoyl-CoA) | (S)-3-Hydroxyoctanoyl-CoA <-> H2O + Trans-Oct-2-enoyl-CoA | cytosol | 4.2.1.17, 4.2.1.74 | k141_107_91 or k141_125_5 or k141_153_78 or k141_26_6 or k141_302_75 or k141_81_52 | -
3-hydroxyacyl-CoA dehydrogenase (3-oxodecanoyl-CoA) | 3-Oxodecanoyl-CoA + H+ + NADH <-> (S)-3-Hydroxydecanoyl-CoA + NAD+ | cytosol | 1.1.1.211, 1.1.1.35 | k141_107_91 or k141_81_52 | -
3-hydroxyacyl-CoA dehydratase (3-hydroxydecanoyl-CoA) | (S)-3-Hydroxydecanoyl-CoA <-> Trans-Dec-2-enoyl-CoA + H2O | cytosol | 4.2.1.17, 4.2.1.74 | k141_107_91 or k141_125_5 or k141_153_78 or k141_26_6 or k141_302_75 or k141_81_52 | -
Acyl-CoA dehydrogenase (decanoyl-CoA) | Decanoyl-CoA (n-C10:0CoA) + FAD <-> Trans-Dec-2-enoyl-CoA + FADH2 | cytosol | 1.3.99.3 | k141_240_80 or k141_302_72 | -
3-hydroxyacyl-CoA dehydrogenase (3-oxodecanoyl-CoA) | (S)-3-Hydroxydecanoyl-CoA + NAD+ -> 3-Oxodecanoyl-CoA + H+ + NADH | cytosol | 1.1.1.211, 1.1.1.35 | k141_107_91 or k141_81_52 | -
Acyl-CoA dehydrogenase (hexanoyl-CoA) | FAD + Hexanoyl-CoA (n-C6:0CoA) <-> FADH2 + Trans-Hex-2-enoyl-CoA | cytosol | 1.3.99.3 | k141_240_80 or k141_302_72 | -
3-hydroxyacyl-CoA dehydratase (3-hydroxyhexanoyl-CoA) | (S)-3-Hydroxyhexanoyl-CoA <-> H2O + Trans-Hex-2-enoyl-CoA | cytosol | 4.2.1.17, 4.2.1.74 | k141_107_91 or k141_125_5 or k141_153_78 or k141_26_6 or k141_302_75 or k141_81_52 | -
3-hydroxyacyl-CoA dehydrogenase (3-oxooctanoyl-CoA) | 3-Oxooctanoyl-CoA + H+ + NADH <-> (S)-3-Hydroxyoctanoyl-CoA + NAD+ | cytosol | 1.1.1.211, 1.1.1.35 | k141_107_91 or k141_81_52 | -
3-hydroxyacyl-CoA dehydrogenase (3-oxooctanoyl-CoA) | (S)-3-Hydroxyoctanoyl-CoA + NAD+ -> 3-Oxooctanoyl-CoA + H+ + NADH | cytosol | 1.1.1.211, 1.1.1.35 | k141_107_91 or k141_81_52 | -
Acyl-CoA dehydrogenase (butanoyl-CoA) | Butanoyl-CoA + FAD -> Crotonoyl-CoA + FADH2 | cytosol | 1.3.3.6, 1.3.8.1, 1.3.8.7, 1.3.99.-, 1.3.99.3 | k141_240_80 or k141_302_72 | -
3-hydroxyacyl-CoA dehydrogenase (3-oxohexanoyl-CoA) | 3-Oxohexanoyl-CoA + H+ + NADH <-> (S)-3-Hydroxyhexanoyl-CoA + NAD+ | cytosol | 1.1.1.211, 1.1.1.35 | k141_107_91 or k141_81_52 | -
3-hydroxyacyl-CoA dehydrogenase (3-oxohexanoyl-CoA) | (S)-3-Hydroxyhexanoyl-CoA + NAD+ -> 3-Oxohexanoyl-CoA + H+ + NADH | cytosol | 1.1.1.211, 1.1.1.35 | k141_107_91 or k141_81_52 | -
3-hydroxyacyl-CoA dehydrogenase (acetoacetyl-CoA) | (S)-3-Hydroxybutanoyl-CoA + NAD+ -> Acetoacetyl-CoA + H+ + NADH | cytosol | 1.1.1.35 | k141_107_91 or k141_81_52 | -
3-ketoacyl-CoA thiolase | Acetoacetyl-CoA + CoA -> 2 Acetyl-CoA | cytosol | 2.3.1.9 | k141_107_90 or k141_153_34 or k141_81_53 | -
3-hydroxyacyl-CoA dehydrogenase (3-oxooctadecanoyl-CoA), peroxisomal | 3-Oxooctadecanoyl-CoA + H+ + NADH <-> (S)-3-Hydroxyoctadecanoyl-CoA + NAD+ | cytosol | 1.1.1.35 | k141_107_91 or k141_81_52 | -
3-hydroxyacyl-CoA dehydrogenase (3-oxooctadecanoyl-CoA) | (S)-3-Hydroxyoctadecanoyl-CoA + NAD+ -> 3-Oxooctadecanoyl-CoA + H+ + NADH | cytosol | 1.1.1.35 | k141_107_91 or k141_302_75 or k141_81_52 | -

Genes: k141_107_90, k141_153_34, k141_81_53, k141_264_29, k141_185_19, k141_185_20, k141_32_51, k141_81_26, k141_240_80, k141_302_72, k141_106_3, k141_253_1, k141_129_5, k141_107_91, k141_153_78, k141_26_6, k141_302_75, k141_81_52, k141_125_5, k141_45_1, k141_19_13, k141_243_53, k141_243_51

Subsystem: Membrane Lipid Metabolism